Cardiolipin Biosynthesis CL(15:0/22:0/i-22:0/i-22:0) (SMP0662799)

Organism: Rattus norvegicus
Category: Metabolite Pathway / Metabolic
Propagated by homology from SMP0222285

Description:
Cardiolipin (CL) is an important component of the inner mitochondrial membrane where it constitutes about 20% of the total lipid composition. It is essential for the optimal function of numerous enzymes that are involved in mitochondrial energy metabolism (Wikipedia). Cardiolipin biosynthesis occurs mainly in the mitochondria, but there also exists an alternative synthesis route for CDP-diacylglycerol that takes place in the endoplasmic reticulum. This second route may supplement this pathway. All membrane-localized enzymes are coloured dark green in the image. First, dihydroxyacetone phosphate (or glycerone phosphate) from glycolysis is used by the cytosolic enzyme glycerol-3-phosphate dehydrogenase [NAD(+)] to synthesize sn-glycerol 3-phosphate. Second, the mitochondrial outer membrane enzyme glycerol-3-phosphate acyltransferase esterifies an acyl-group to the sn-1 position of sn-glycerol 3-phosphate to form 1-acyl-sn-glycerol 3-phosphate (lysophosphatidic acid or LPA). Third, the enzyme 1-acyl-sn-glycerol-3-phosphate acyltransferase converts LPA into phosphatidic acid (PA or 1,2-diacyl-sn-glycerol 3-phosphate) by esterifying an acyl-group to the sn-2 position of the glycerol backbone. PA is then transferred to the inner mitochondrial membrane to continue cardiolipin synthesis. Fourth, magnesium-dependent phosphatidate cytidylyltransferase catalyzes the conversion of PA into CDP-diacylglycerol. Fifth, CDP-diacylglycerol--glycerol-3-phosphate 3-phosphatidyltransferase synthesizes phosphatidylglycerophosphate (PGP). Sixth, phosphatidylglycerophosphatase and protein-tyrosine phosphatase dephosphorylates PGP to form phosphatidylglycerol (PG). Last, cardiolipin synthase catalyzes the synthesis of cardiolipin by transferring a phosphatidyl group from a second CDP-diacylglycerol to PG. It requires a divalent metal cation cofactor.

References:
PMID 15057822, PMID 22673903, PMID 15489334, PMID 15632090